Sphingolipid metabolism in Yarrowia lipolytica
Subsystem of v4.1.2 (Halion1/dFBA-Y.lipo), a genome-scale metabolic model of Yarrowia lipolytica. It holds 80 reactions and 10 genes.

1. IPS phospholipase C (y000596), EC 3.1.4.-
   H2O + mannosylinositol phosphorylceramide A (C24) → ceramide-1 (C24) + mannose-1D-myo-inositol 1-phosphate  (endoplasmic reticulum)
   Genes: YALI0D18458g
   Evidence: PMID 11006294, 18296751
   Note: Reaction included due to orthology and bidirectional BLAST with S. cerevisiae gene, added by getModelFromHomology

2. ceramide-1 hydroxylase (24C) (y000259), EC 1.-.-.-
   ceramide-1 (C24) + H+ + NADPH + oxygen → ceramide-2 (C24) + H2O + NADP(+)  (endoplasmic reticulum)
   Genes: YALI0E17347g
   Evidence: PMID 18296751, 9368039
   Note: Reaction included due to orthology and bidirectional BLAST with S. cerevisiae gene, added by getModelFromHomology

3. dihydroceramidase (y000342), EC 3.5.1.-
   ceramide-2 (C24) → lignoceric acid + phytosphingosine  (endoplasmic reticulum)
   Genes: YALI0D20262g
   Evidence: PMID 10900202, 18296751
   Note: Reaction included due to orthology and bidirectional BLAST with S. cerevisiae gene, added by getModelFromHomology

4. dihydroceramidase (y000340), EC 3.5.1.-
   lignoceric acid + sphinganine ⇌ ceramide-1 (C24)  (endoplasmic reticulum)
   Genes: YALI0D20262g
   Evidence: PMID 10900202, 18296751
   Note: Reaction included due to orthology and bidirectional BLAST with S. cerevisiae gene, added by getModelFromHomology

5. phytoceramidase (y000919), EC 3.5.1.-
   lignoceric acid + phytosphingosine → ceramide-2 (C24)  (endoplasmic reticulum)
   Genes: YALI0D20262g
   Evidence: PMID 10702247, 18296751
   Note: Reaction included due to orthology and bidirectional BLAST with S. cerevisiae gene, added by getModelFromHomology

6. ceramide-2 synthase (24C) (y000265), EC 2.3.1.24
   phytosphingosine + tetracosanoyl-CoA → ceramide-2 (C24) + CoA + H+  (endoplasmic reticulum)
   Genes: YALI0F06424g
   Evidence: PMID 11387200, 15692566, 18296751
   Note: Reaction included due to orthology and bidirectional BLAST with S. cerevisiae gene, added by getModelFromHomology, manual curated grRules

7. ceramide-2 synthase (26C) (y000266), EC 2.3.1.24
   hexacosanoyl-CoA + phytosphingosine → ceramide-2 (C26) + CoA + H+  (endoplasmic reticulum)
   Genes: YALI0F06424g
   Evidence: PMID 11387200, 15692566, 18296751
   Note: Reaction included due to orthology and bidirectional BLAST with S. cerevisiae gene, added by getModelFromHomology, manual curated grRules

8. dihydroceramidase (y000343), EC 3.5.1.-
   ceramide-2 (C26) → cerotic acid + phytosphingosine  (endoplasmic reticulum)
   Genes: YALI0D20262g
   Evidence: PMID 10900202, 18296751
   Note: Reaction included due to orthology and bidirectional BLAST with S. cerevisiae gene, added by getModelFromHomology

9. dihydroceramidase (y000341), EC 3.5.1.-
   cerotic acid + sphinganine ⇌ ceramide-1 (C26)  (endoplasmic reticulum)
   Genes: YALI0D20262g
   Evidence: PMID 10900202, 18296751
   Note: Reaction included due to orthology and bidirectional BLAST with S. cerevisiae gene, added by getModelFromHomology

10. ceramide-1 hydroxylase (26C) (y000261), EC 1.-.-.-
   ceramide-1 (C26) + H+ + NADPH + oxygen → ceramide-2 (C26) + H2O + NADP(+)  (endoplasmic reticulum)
   Genes: YALI0E17347g
   Evidence: PMID 18296751, 9368039
   Note: Reaction included due to orthology and bidirectional BLAST with S. cerevisiae gene, added by getModelFromHomology

11. sphingolipid long chain base kinase (phytosphingosine) (y001006), EC 2.7.1.91
   ATP + phytosphingosine → ADP + H+ + phytosphingosine 1-phosphate  (endoplasmic reticulum)
   Genes: YALI0B11154g
   Evidence: PMID 18296751, 9677363
   Note: Reaction included due to orthology with S. cerevisiae gene, added by getModelFromHomology

12. Phytosphingosine phosphate lyase (y000921), EC 4.1.2.27
   phytosphingosine 1-phosphate → 2-hydroxyhexadecanal + O-phosphoethanolamine  (endoplasmic reticulum)
   Genes: YALI0E28237g
   Evidence: PMID 18296751, 9334171
   Note: Reaction included due to orthology and bidirectional BLAST with S. cerevisiae gene, added by getModelFromHomology

13. sphingoid base-phosphate phosphatase (phytosphingosine 1-phosphate) (y001004), EC 3.1.3.-
   H2O + phytosphingosine 1-phosphate → phosphate + phytosphingosine  (endoplasmic reticulum)
   Genes: YALI0E21197g
   Evidence: PMID 18296751, 9353337, 9419344
   Note: Reaction included due to orthology with S. cerevisiae gene, added by getModelFromHomology

14. IPS phospholipase C (y000597), EC 3.1.4.-
   H2O + mannosylinositol phosphorylceramide A (C26) → ceramide-1 (C26) + mannose-1D-myo-inositol 1-phosphate  (endoplasmic reticulum)
   Genes: YALI0D18458g
   Evidence: PMID 11006294, 18296751
   Note: Reaction included due to orthology and bidirectional BLAST with S. cerevisiae gene, added by getModelFromHomology

15. IPS phospholipase C (y000598), EC 3.1.4.-
   H2O + mannosylinositol phosphorylceramide B' (C24) → ceramide-2' (C24) + mannose-1D-myo-inositol 1-phosphate  (endoplasmic reticulum)
   Genes: YALI0D18458g
   Evidence: PMID 11006294, 18296751
   Note: Reaction included due to orthology and bidirectional BLAST with S. cerevisiae gene, added by getModelFromHomology

16. IPS phospholipase C (y000599), EC 3.1.4.-
   H2O + mannosylinositol phosphorylceramide B' (C26) → ceramide-2' (C26) + mannose-1D-myo-inositol 1-phosphate  (endoplasmic reticulum)
   Genes: YALI0D18458g
   Evidence: PMID 11006294, 18296751
   Note: Reaction included due to orthology and bidirectional BLAST with S. cerevisiae gene, added by getModelFromHomology

17. IPS phospholipase C (y000600), EC 3.1.4.-
   H2O + mannosylinositol phosphorylceramide B (C24) → ceramide-2 (C24) + mannose-1D-myo-inositol 1-phosphate  (endoplasmic reticulum)
   Genes: YALI0D18458g
   Evidence: PMID 11006294, 18296751
   Note: Reaction included due to orthology and bidirectional BLAST with S. cerevisiae gene, added by getModelFromHomology

18. IPS phospholipase C (y000601), EC 3.1.4.-
   H2O + mannosylinositol phosphorylceramide B (C26) → ceramide-2 (C26) + mannose-1D-myo-inositol 1-phosphate  (endoplasmic reticulum)
   Genes: YALI0D18458g
   Evidence: PMID 11006294, 18296751
   Note: Reaction included due to orthology and bidirectional BLAST with S. cerevisiae gene, added by getModelFromHomology

19. IPS phospholipase C (y000602), EC 3.1.4.-
   H2O + mannosylinositol phosphorylceramide C (C24) → ceramide-3 (C24) + mannose-1D-myo-inositol 1-phosphate  (endoplasmic reticulum)
   Genes: YALI0D18458g
   Evidence: PMID 11006294, 18296751
   Note: Reaction included due to orthology and bidirectional BLAST with S. cerevisiae gene, added by getModelFromHomology

20. IPS phospholipase C (y000603), EC 3.1.4.-
   H2O + mannosylinositol phosphorylceramide C (C26) → ceramide-3 (C26) + mannose-1D-myo-inositol 1-phosphate  (endoplasmic reticulum)
   Genes: YALI0D18458g
   Evidence: PMID 11006294, 18296751
   Note: Reaction included due to orthology and bidirectional BLAST with S. cerevisiae gene, added by getModelFromHomology

21. IPS phospholipase C (y000604), EC 3.1.4.-
   H2O + mannosylinositol phosphorylceramide D (C24) → ceramide-4 (C24) + mannose-1D-myo-inositol 1-phosphate  (endoplasmic reticulum)
   Genes: YALI0D18458g
   Evidence: PMID 11006294, 18296751
   Note: Reaction included due to orthology and bidirectional BLAST with S. cerevisiae gene, added by getModelFromHomology

22. IPS phospholipase C (y000605), EC 3.1.4.-
   H2O + mannosylinositol phosphorylceramide D (C26) → ceramide-4 (C26) + mannose-1D-myo-inositol 1-phosphate  (endoplasmic reticulum)
   Genes: YALI0D18458g
   Evidence: PMID 11006294, 18296751
   Note: Reaction included due to orthology and bidirectional BLAST with S. cerevisiae gene, added by getModelFromHomology

23. IPS phospholipase C (y000606), EC 3.1.4.-
   H2O + inositol phosphomannosylinositol phosphoceramide A (C24) → ceramide-1 (C24) + mannose-(1D-myo-inositol 1-phosphate)2  (endoplasmic reticulum)
   Genes: YALI0D18458g
   Evidence: PMID 11006294, 18296751
   Note: Reaction included due to orthology and bidirectional BLAST with S. cerevisiae gene, added by getModelFromHomology

24. IPS phospholipase C (y000607), EC 3.1.4.-
   H2O + inositol phosphomannosylinositol phosphoceramide A (C26) → ceramide-1 (C26) + mannose-(1D-myo-inositol 1-phosphate)2  (endoplasmic reticulum)
   Genes: YALI0D18458g
   Evidence: PMID 11006294, 18296751
   Note: Reaction included due to orthology and bidirectional BLAST with S. cerevisiae gene, added by getModelFromHomology

25. IPS phospholipase C (y000608), EC 3.1.4.-
   H2O + inositol phosphomannosylinositol phosphoceramide B' (C24) → ceramide-2' (C24) + mannose-(1D-myo-inositol 1-phosphate)2  (endoplasmic reticulum)
   Genes: YALI0D18458g
   Evidence: PMID 11006294, 18296751
   Note: Reaction included due to orthology and bidirectional BLAST with S. cerevisiae gene, added by getModelFromHomology

26. IPS phospholipase C (y000609), EC 3.1.4.-
   H2O + inositol phosphomannosylinositol phosphoceramide B' (C26) → ceramide-2' (C26) + mannose-(1D-myo-inositol 1-phosphate)2  (endoplasmic reticulum)
   Genes: YALI0D18458g
   Evidence: PMID 11006294, 18296751
   Note: Reaction included due to orthology and bidirectional BLAST with S. cerevisiae gene, added by getModelFromHomology

27. IPS phospholipase C (y000610), EC 3.1.4.-
   H2O + inositol phosphomannosylinositol phosphoceramide B (C24) → ceramide-2 (C24) + mannose-(1D-myo-inositol 1-phosphate)2  (endoplasmic reticulum)
   Genes: YALI0D18458g
   Evidence: PMID 11006294, 18296751
   Note: Reaction included due to orthology and bidirectional BLAST with S. cerevisiae gene, added by getModelFromHomology

28. IPS phospholipase C (y000611), EC 3.1.4.-
   H2O + inositol phosphomannosylinositol phosphoceramide B (C26) → ceramide-2 (C26) + mannose-(1D-myo-inositol 1-phosphate)2  (endoplasmic reticulum)
   Genes: YALI0D18458g
   Evidence: PMID 11006294, 18296751
   Note: Reaction included due to orthology and bidirectional BLAST with S. cerevisiae gene, added by getModelFromHomology

29. IPS phospholipase C (y000612), EC 3.1.4.-
   H2O + inositol phosphomannosylinositol phosphoceramide C (C24) → ceramide-3 (C24) + mannose-(1D-myo-inositol 1-phosphate)2  (endoplasmic reticulum)
   Genes: YALI0D18458g
   Evidence: PMID 11006294, 18296751
   Note: Reaction included due to orthology and bidirectional BLAST with S. cerevisiae gene, added by getModelFromHomology

30. IPS phospholipase C (y000613), EC 3.1.4.-
   H2O + inositol phosphomannosylinositol phosphoceramide C (C26) → ceramide-3 (C26) + mannose-(1D-myo-inositol 1-phosphate)2  (endoplasmic reticulum)
   Genes: YALI0D18458g
   Evidence: PMID 11006294, 18296751
   Note: Reaction included due to orthology and bidirectional BLAST with S. cerevisiae gene, added by getModelFromHomology

31. IPS phospholipase C (y000614), EC 3.1.4.-
   H2O + inositol phosphomannosylinositol phosphoceramide D (C24) → ceramide-4 (C24) + mannose-(1D-myo-inositol 1-phosphate)2  (endoplasmic reticulum)
   Genes: YALI0D18458g
   Evidence: PMID 11006294, 18296751
   Note: Reaction included due to orthology and bidirectional BLAST with S. cerevisiae gene, added by getModelFromHomology

32. IPS phospholipase C (y000615), EC 3.1.4.-
   H2O + inositol phosphomannosylinositol phosphoceramide D (C26) → ceramide-4 (C26) + mannose-(1D-myo-inositol 1-phosphate)2  (endoplasmic reticulum)
   Genes: YALI0D18458g
   Evidence: PMID 11006294, 18296751
   Note: Reaction included due to orthology and bidirectional BLAST with S. cerevisiae gene, added by getModelFromHomology

33. IPS phospholipase C (y000616), EC 3.1.4.-
   H2O + inositol-P-ceramide A (C24) → 1D-myo-inositol 3-phosphate + ceramide-1 (C24)  (mitochondrion)
   Genes: YALI0D18458g
   Evidence: PMID 17880915, 18296751
   Note: Reaction included due to orthology and bidirectional BLAST with S. cerevisiae gene, added by getModelFromHomology

34. IPS phospholipase C (y000617), EC 3.1.4.-
   H2O + inositol-P-ceramide A (C26) → 1D-myo-inositol 3-phosphate + ceramide-1 (C26)  (mitochondrion)
   Genes: YALI0D18458g
   Evidence: PMID 17880915, 18296751
   Note: Reaction included due to orthology and bidirectional BLAST with S. cerevisiae gene, added by getModelFromHomology

35. IPS phospholipase C (y000618), EC 3.1.4.-
   H2O + inositol-P-ceramide B' (C24) → 1D-myo-inositol 3-phosphate + ceramide-2' (C24)  (mitochondrion)
   Genes: YALI0D18458g
   Evidence: PMID 17880915, 18296751
   Note: Reaction included due to orthology and bidirectional BLAST with S. cerevisiae gene, added by getModelFromHomology

36. IPS phospholipase C (y000619), EC 3.1.4.-
   H2O + inositol-P-ceramide B' (C26) → 1D-myo-inositol 3-phosphate + ceramide-2' (C26)  (mitochondrion)
   Genes: YALI0D18458g
   Evidence: PMID 17880915, 18296751
   Note: Reaction included due to orthology and bidirectional BLAST with S. cerevisiae gene, added by getModelFromHomology

37. IPS phospholipase C (y000620), EC 3.1.4.-
   H2O + inositol-P-ceramide B (C24) → 1D-myo-inositol 3-phosphate + ceramide-2 (C24)  (mitochondrion)
   Genes: YALI0D18458g
   Evidence: PMID 17880915, 18296751
   Note: Reaction included due to orthology and bidirectional BLAST with S. cerevisiae gene, added by getModelFromHomology

38. IPS phospholipase C (y000621), EC 3.1.4.-
   H2O + inositol-P-ceramide B (C26) → 1D-myo-inositol 3-phosphate + ceramide-2 (C26)  (mitochondrion)
   Genes: YALI0D18458g
   Evidence: PMID 17880915, 18296751
   Note: Reaction included due to orthology and bidirectional BLAST with S. cerevisiae gene, added by getModelFromHomology

39. IPS phospholipase C (y000622), EC 3.1.4.-
   H2O + inositol-P-ceramide C (C24) → 1D-myo-inositol 3-phosphate + ceramide-3 (C24)  (mitochondrion)
   Genes: YALI0D18458g
   Evidence: PMID 17880915, 18296751
   Note: Reaction included due to orthology and bidirectional BLAST with S. cerevisiae gene, added by getModelFromHomology

40. IPS phospholipase C (y000623), EC 3.1.4.-
   H2O + inositol-P-ceramide C (C26) → 1D-myo-inositol 3-phosphate + ceramide-3 (C26)  (mitochondrion)
   Genes: YALI0D18458g
   Evidence: PMID 17880915, 18296751
   Note: Reaction included due to orthology and bidirectional BLAST with S. cerevisiae gene, added by getModelFromHomology

41. IPS phospholipase C (y000624), EC 3.1.4.-
   H2O + inositol-P-ceramide D (C24) → 1D-myo-inositol 3-phosphate + ceramide-4 (C24)  (mitochondrion)
   Genes: YALI0D18458g
   Evidence: PMID 17880915, 18296751
   Note: Reaction included due to orthology and bidirectional BLAST with S. cerevisiae gene, added by getModelFromHomology

42. IPS phospholipase C (y000625), EC 3.1.4.-
   H2O + inositol-P-ceramide D (C26) → 1D-myo-inositol 3-phosphate + ceramide-4 (C26)  (mitochondrion)
   Genes: YALI0D18458g
   Evidence: PMID 17880915, 18296751
   Note: Reaction included due to orthology and bidirectional BLAST with S. cerevisiae gene, added by getModelFromHomology

43. IPS phospholipase C (y000626), EC 3.1.4.-
   H2O + mannosylinositol phosphorylceramide A (C24) → ceramide-1 (C24) + mannose-1D-myo-inositol 1-phosphate  (mitochondrion)
   Genes: YALI0D18458g
   Evidence: PMID 17880915, 18296751
   Note: Reaction included due to orthology and bidirectional BLAST with S. cerevisiae gene, added by getModelFromHomology

44. IPS phospholipase C (y000627), EC 3.1.4.-
   H2O + mannosylinositol phosphorylceramide A (C26) → ceramide-1 (C26) + mannose-1D-myo-inositol 1-phosphate  (mitochondrion)
   Genes: YALI0D18458g
   Evidence: PMID 17880915, 18296751
   Note: Reaction included due to orthology and bidirectional BLAST with S. cerevisiae gene, added by getModelFromHomology

45. IPS phospholipase C (y000628), EC 3.1.4.-
   H2O + mannosylinositol phosphorylceramide B' (C24) → ceramide-2' (C24) + mannose-1D-myo-inositol 1-phosphate  (mitochondrion)
   Genes: YALI0D18458g
   Evidence: PMID 17880915, 18296751
   Note: Reaction included due to orthology and bidirectional BLAST with S. cerevisiae gene, added by getModelFromHomology

46. IPS phospholipase C (y000629), EC 3.1.4.-
   H2O + mannosylinositol phosphorylceramide B' (C26) → ceramide-2' (C26) + mannose-1D-myo-inositol 1-phosphate  (mitochondrion)
   Genes: YALI0D18458g
   Evidence: PMID 17880915, 18296751
   Note: Reaction included due to orthology and bidirectional BLAST with S. cerevisiae gene, added by getModelFromHomology

47. IPS phospholipase C (y000630), EC 3.1.4.-
   H2O + mannosylinositol phosphorylceramide B (C24) → ceramide-2 (C24) + mannose-1D-myo-inositol 1-phosphate  (mitochondrion)
   Genes: YALI0D18458g
   Evidence: PMID 17880915, 18296751
   Note: Reaction included due to orthology and bidirectional BLAST with S. cerevisiae gene, added by getModelFromHomology

48. IPS phospholipase C (y000631), EC 3.1.4.-
   H2O + mannosylinositol phosphorylceramide B (C26) → ceramide-2 (C26) + mannose-1D-myo-inositol 1-phosphate  (mitochondrion)
   Genes: YALI0D18458g
   Evidence: PMID 17880915, 18296751
   Note: Reaction included due to orthology and bidirectional BLAST with S. cerevisiae gene, added by getModelFromHomology

49. IPS phospholipase C (y000632), EC 3.1.4.-
   H2O + mannosylinositol phosphorylceramide C (C24) → ceramide-3 (C24) + mannose-1D-myo-inositol 1-phosphate  (mitochondrion)
   Genes: YALI0D18458g
   Evidence: PMID 17880915, 18296751
   Note: Reaction included due to orthology and bidirectional BLAST with S. cerevisiae gene, added by getModelFromHomology

50. IPS phospholipase C (y000633), EC 3.1.4.-
   H2O + mannosylinositol phosphorylceramide C (C26) → ceramide-3 (C26) + mannose-1D-myo-inositol 1-phosphate  (mitochondrion)
   Genes: YALI0D18458g
   Evidence: PMID 17880915, 18296751
   Note: Reaction included due to orthology and bidirectional BLAST with S. cerevisiae gene, added by getModelFromHomology

51. IPS phospholipase C (y000634), EC 3.1.4.-
   H2O + mannosylinositol phosphorylceramide D (C24) → ceramide-4 (C24) + mannose-1D-myo-inositol 1-phosphate  (mitochondrion)
   Genes: YALI0D18458g
   Evidence: PMID 17880915, 18296751
   Note: Reaction included due to orthology and bidirectional BLAST with S. cerevisiae gene, added by getModelFromHomology

52. IPS phospholipase C (y000635), EC 3.1.4.-
   H2O + mannosylinositol phosphorylceramide D (C26) → ceramide-4 (C26) + mannose-1D-myo-inositol 1-phosphate  (mitochondrion)
   Genes: YALI0D18458g
   Evidence: PMID 17880915, 18296751
   Note: Reaction included due to orthology and bidirectional BLAST with S. cerevisiae gene, added by getModelFromHomology

53. IPS phospholipase C (y000636), EC 3.1.4.-
   H2O + inositol phosphomannosylinositol phosphoceramide A (C24) → ceramide-1 (C24) + mannose-(1D-myo-inositol 1-phosphate)2  (mitochondrion)
   Genes: YALI0D18458g
   Evidence: PMID 17880915, 18296751
   Note: Reaction included due to orthology and bidirectional BLAST with S. cerevisiae gene, added by getModelFromHomology

54. IPS phospholipase C (y000637), EC 3.1.4.-
   H2O + inositol phosphomannosylinositol phosphoceramide A (C26) → ceramide-1 (C26) + mannose-(1D-myo-inositol 1-phosphate)2  (mitochondrion)
   Genes: YALI0D18458g
   Evidence: PMID 17880915, 18296751
   Note: Reaction included due to orthology and bidirectional BLAST with S. cerevisiae gene, added by getModelFromHomology

55. IPS phospholipase C (y000638), EC 3.1.4.-
   H2O + inositol phosphomannosylinositol phosphoceramide B' (C24) → ceramide-2' (C24) + mannose-(1D-myo-inositol 1-phosphate)2  (mitochondrion)
   Genes: YALI0D18458g
   Evidence: PMID 17880915, 18296751
   Note: Reaction included due to orthology and bidirectional BLAST with S. cerevisiae gene, added by getModelFromHomology

56. IPS phospholipase C (y000639), EC 3.1.4.-
   H2O + inositol phosphomannosylinositol phosphoceramide B' (C26) → ceramide-2' (C26) + mannose-(1D-myo-inositol 1-phosphate)2  (mitochondrion)
   Genes: YALI0D18458g
   Evidence: PMID 17880915, 18296751
   Note: Reaction included due to orthology and bidirectional BLAST with S. cerevisiae gene, added by getModelFromHomology

57. IPS phospholipase C (y000640), EC 3.1.4.-
   H2O + inositol phosphomannosylinositol phosphoceramide B (C24) → ceramide-2 (C24) + mannose-(1D-myo-inositol 1-phosphate)2  (mitochondrion)
   Genes: YALI0D18458g
   Evidence: PMID 17880915, 18296751
   Note: Reaction included due to orthology and bidirectional BLAST with S. cerevisiae gene, added by getModelFromHomology

58. IPS phospholipase C (y000641), EC 3.1.4.-
   H2O + inositol phosphomannosylinositol phosphoceramide B (C26) → ceramide-2 (C26) + mannose-(1D-myo-inositol 1-phosphate)2  (mitochondrion)
   Genes: YALI0D18458g
   Evidence: PMID 17880915, 18296751
   Note: Reaction included due to orthology and bidirectional BLAST with S. cerevisiae gene, added by getModelFromHomology

59. IPS phospholipase C (y000642), EC 3.1.4.-
   H2O + inositol phosphomannosylinositol phosphoceramide C (C24) → ceramide-3 (C24) + mannose-(1D-myo-inositol 1-phosphate)2  (mitochondrion)
   Genes: YALI0D18458g
   Evidence: PMID 17880915, 18296751
   Note: Reaction included due to orthology and bidirectional BLAST with S. cerevisiae gene, added by getModelFromHomology

60. IPS phospholipase C (y000643), EC 3.1.4.-
   H2O + inositol phosphomannosylinositol phosphoceramide C (C26) → ceramide-3 (C26) + mannose-(1D-myo-inositol 1-phosphate)2  (mitochondrion)
   Genes: YALI0D18458g
   Evidence: PMID 17880915, 18296751
   Note: Reaction included due to orthology and bidirectional BLAST with S. cerevisiae gene, added by getModelFromHomology

61. IPS phospholipase C (y000644), EC 3.1.4.-
   H2O + inositol phosphomannosylinositol phosphoceramide D (C24) → ceramide-4 (C24) + mannose-(1D-myo-inositol 1-phosphate)2  (mitochondrion)
   Genes: YALI0D18458g
   Evidence: PMID 17880915, 18296751
   Note: Reaction included due to orthology and bidirectional BLAST with S. cerevisiae gene, added by getModelFromHomology

62. IPS phospholipase C (y000645), EC 3.1.4.-
   H2O + inositol phosphomannosylinositol phosphoceramide D (C26) → ceramide-4 (C26) + mannose-(1D-myo-inositol 1-phosphate)2  (mitochondrion)
   Genes: YALI0D18458g
   Evidence: PMID 17880915, 18296751
   Note: Reaction included due to orthology and bidirectional BLAST with S. cerevisiae gene, added by getModelFromHomology

63. IPS phospholipase C (y000646), EC 3.1.4.-
   H2O + inositol-P-ceramide A (C24) → 1D-myo-inositol 1-phosphate + ceramide-1 (C24)  (endoplasmic reticulum)
   Genes: YALI0D18458g
   Evidence: PMID 11006294, 18296751
   Note: Reaction included due to orthology and bidirectional BLAST with S. cerevisiae gene, added by getModelFromHomology

64. IPS phospholipase C (y000647), EC 3.1.4.-
   H2O + inositol-P-ceramide A (C26) → 1D-myo-inositol 1-phosphate + ceramide-1 (C26)  (endoplasmic reticulum)
   Genes: YALI0D18458g
   Evidence: PMID 11006294, 18296751
   Note: Reaction included due to orthology and bidirectional BLAST with S. cerevisiae gene, added by getModelFromHomology

65. IPS phospholipase C (y000648), EC 3.1.4.-
   H2O + inositol-P-ceramide B' (C24) → 1D-myo-inositol 1-phosphate + ceramide-2' (C24)  (endoplasmic reticulum)
   Genes: YALI0D18458g
   Evidence: PMID 11006294, 18296751
   Note: Reaction included due to orthology and bidirectional BLAST with S. cerevisiae gene, added by getModelFromHomology

66. IPS phospholipase C (y000649), EC 3.1.4.-
   H2O + inositol-P-ceramide B' (C26) → 1D-myo-inositol 1-phosphate + ceramide-2' (C26)  (endoplasmic reticulum)
   Genes: YALI0D18458g
   Evidence: PMID 11006294, 18296751
   Note: Reaction included due to orthology and bidirectional BLAST with S. cerevisiae gene, added by getModelFromHomology

67. IPS phospholipase C (y000650), EC 3.1.4.-
   H2O + inositol-P-ceramide B (C24) → 1D-myo-inositol 1-phosphate + ceramide-2 (C24)  (endoplasmic reticulum)
   Genes: YALI0D18458g
   Evidence: PMID 11006294, 18296751
   Note: Reaction included due to orthology and bidirectional BLAST with S. cerevisiae gene, added by getModelFromHomology

68. IPS phospholipase C (y000651), EC 3.1.4.-
   H2O + inositol-P-ceramide B (C26) → 1D-myo-inositol 1-phosphate + ceramide-2 (C26)  (endoplasmic reticulum)
   Genes: YALI0D18458g
   Evidence: PMID 11006294, 18296751
   Note: Reaction included due to orthology and bidirectional BLAST with S. cerevisiae gene, added by getModelFromHomology

69. IPS phospholipase C (y000652), EC 3.1.4.-
   H2O + inositol-P-ceramide C (C24) → 1D-myo-inositol 1-phosphate + ceramide-3 (C24)  (endoplasmic reticulum)
   Genes: YALI0D18458g
   Evidence: PMID 11006294, 18296751
   Note: Reaction included due to orthology and bidirectional BLAST with S. cerevisiae gene, added by getModelFromHomology

70. IPS phospholipase C (y000653), EC 3.1.4.-
   H2O + inositol-P-ceramide C (C26) → 1D-myo-inositol 1-phosphate + ceramide-3 (C26)  (endoplasmic reticulum)
   Genes: YALI0D18458g
   Evidence: PMID 11006294, 18296751
   Note: Reaction included due to orthology and bidirectional BLAST with S. cerevisiae gene, added by getModelFromHomology

71. IPS phospholipase C (y000654), EC 3.1.4.-
   H2O + inositol-P-ceramide D (C24) → 1D-myo-inositol 1-phosphate + ceramide-4 (C24)  (endoplasmic reticulum)
   Genes: YALI0D18458g
   Evidence: PMID 11006294, 18296751
   Note: Reaction included due to orthology and bidirectional BLAST with S. cerevisiae gene, added by getModelFromHomology

72. IPS phospholipase C (y000655), EC 3.1.4.-
   H2O + inositol-P-ceramide D (C26) → 1D-myo-inositol 1-phosphate + ceramide-4 (C26)  (endoplasmic reticulum)
   Genes: YALI0D18458g
   Evidence: PMID 11006294, 18296751
   Note: Reaction included due to orthology and bidirectional BLAST with S. cerevisiae gene, added by getModelFromHomology

73. serine palmitotransferase (y000993), EC 2.3.1.50
   L-serine + palmitoyl-CoA → 3-ketosphinganine + CO2 + CoA  (endoplasmic reticulum)
   Genes: YALI0F15345g and YALI0C03179g
   Evidence: PMID 10713067, 18296751, 2066332, 8058731
   Note: Reaction included due to orthology and bidirectional BLAST with S. cerevisiae gene, added by getModelFromHomology, manual curated grRules

74. 3-dehydrosphinganine reductase (y000041), EC 1.1.1.102
   3-ketosphinganine + 2 H+ + NADPH → NADP(+) + sphinganine  (endoplasmic reticulum)
   Genes: YALI0B17688g
   Evidence: PMID 18296751, 9804843
   Note: Reaction curated in iYali4.0

75. ceramide-1 synthase (24C) (y000263), EC 2.3.1.24
   sphinganine + tetracosanoyl-CoA → ceramide-1 (C24) + CoA + H+  (endoplasmic reticulum)
   Genes: YALI0F06424g
   Evidence: PMID 11387200, 15692566, 18296751
   Note: Reaction included due to orthology and bidirectional BLAST with S. cerevisiae gene, added by getModelFromHomology, manual curated grRules

76. ceramide-1 synthase (26C) (y000264), EC 2.3.1.24
   hexacosanoyl-CoA + sphinganine → ceramide-1 (C26) + CoA + H+  (endoplasmic reticulum)
   Genes: YALI0F06424g
   Evidence: PMID 11387200, 15692566, 18296751
   Note: Reaction included due to orthology and bidirectional BLAST with S. cerevisiae gene, added by getModelFromHomology, manual curated grRules

77. phytosphingosine synthesis (y000922), EC 1.-.-.-
   H+ + NADPH + oxygen + sphinganine → H2O + NADP(+) + phytosphingosine  (endoplasmic reticulum)
   Genes: YALI0E17347g
   Evidence: PMID 18296751, 9368039
   Note: Reaction included due to orthology and bidirectional BLAST with S. cerevisiae gene, added by getModelFromHomology

78. sphingolipid long chain base kinase (sphinganine) (y001007), EC 2.7.1.91
   ATP + sphinganine → ADP + H+ + sphinganine 1-phosphate  (endoplasmic reticulum)
   Genes: YALI0B11154g
   Evidence: PMID 18296751, 9677363
   Note: Reaction included due to orthology with S. cerevisiae gene, added by getModelFromHomology

79. sphinganine phosphate lyase (y001003), EC 4.1.2.27
   sphinganine 1-phosphate → hexadecanal + O-phosphoethanolamine  (endoplasmic reticulum)
   Genes: YALI0E28237g
   Evidence: PMID 18296751, 9334171
   Note: Reaction included due to orthology and bidirectional BLAST with S. cerevisiae gene, added by getModelFromHomology

80. sphingoid base-phosphate phosphatase (sphinganine 1-phosphatase) (y001005), EC 3.1.3.-
   H2O + sphinganine 1-phosphate → phosphate + sphinganine  (endoplasmic reticulum)
   Genes: YALI0E21197g
   Evidence: PMID 18296751, 9353337, 9419344
   Note: Reaction included due to orthology with S. cerevisiae gene, added by getModelFromHomology